One subsystem of AGORA 1.03 Streptococcus peroris ATCC 700780, a genome-scale metabolic model of Streptococcus peroris ATCC 700780: 3 reactions and 2 genes.

1. 6, 7-Dihydropteridine Reductase, EC 1.5.1.34
   6,7-dihydrobiopterin + H+ + NADH → NAD+ + 5,6,7,8-tetrahydrobiopterin  (cytosol)
   Genes: g.3605.peg.613

2. GTP Cyclohydrolase I, EC 3.5.4.16
   GTP + H2O → 7,8-dihydroneopterin 3-triphosphate(4-) + Formate + H+  (cytosol)
   Genes: 888746.3.peg.956

3. NADPH:6, 7-Dihydropteridine Oxidoreductase Ec:1.5.1.34
   6,7-dihydrobiopterin + H+ + NADPH → NADP+ + 5,6,7,8-tetrahydrobiopterin  (cytosol)
   Genes: g.3605.peg.613

Genes: g.3605.peg.613, 888746.3.peg.956

Subsystem: Tetrahydrobiopterin metabolism